One subsystem of iJNP4SB_ME_simplified (SBGlab/PET2PHA), a genome-scale metabolic model of Pseudomonas putida KT2440: 103 reactions and 42 genes.
The model file names no subsystems; reactions are grouped by the subsystem or pathway that their identifiers have in BiGG, VMH, KEGG or MetaCyc, so a group may be only a fragment of its pathway.

1. 3 oxoacyl acyl carrier protein reductase n C40, EC 1.1.1.100
   H + Nicotinamide adenine dinucleotide phosphate reduced + Acetoacetyl_ACP <-> Nicotinamide adenine dinucleotide phosphate + 3R 3 Hydroxyacyl acyl carrier protein  (cytosol)
   Genes: PP_1914

2. 3 hydroxyacyl acyl carrier protein dehydratase n C40, EC 4.2.1.58
   3R 3 Hydroxyacyl acyl carrier protein -> H2O + But 2 enoyl acyl carrier protein  (cytosol)
   Genes: PP_1602 or PP_4174

3. enoyl acyl carrier protein reductase NADPH n C40, EC 2.3.1.86
   H + Nicotinamide adenine dinucleotide phosphate reduced + But 2 enoyl acyl carrier protein -> Nicotinamide adenine dinucleotide phosphate + Butyryl ACP n C40ACP  (cytosol)

4. 3 oxoacyl acyl carrier protein synthase n C60, EC 2.3.1.86
   H + Malonyl acyl carrier protein + Butyryl ACP n C40ACP -> acyl carrier protein + CO2 + 3 Oxohexanoyl acyl carrier protein  (cytosol)
   Genes: PP_1916 or PP_4175 or PP_3303

5. 3 oxoacyl acyl carrier protein reductase n C60, EC 1.1.1.100, 2.3.1.-, 2.3.1.85
   H + Nicotinamide adenine dinucleotide phosphate reduced + 3 Oxohexanoyl acyl carrier protein <-> Nicotinamide adenine dinucleotide phosphate + R 3 Hydroxyhexanoyl acyl carrier protein  (cytosol)
   Genes: PP_1914

6. 3 hydroxyacyl acyl carrier protein dehydratase n C60, EC 2.3.1.-, 2.3.1.85, 2.3.1.86
   R 3 Hydroxyhexanoyl acyl carrier protein -> H2O + trans Hex 2 enoyl acyl carrier protein  (cytosol)
   Genes: PP_4174 or PP_1602

7. enoyl acyl carrier protein reductase NADPH n C60, EC 2.3.1.86
   H + Nicotinamide adenine dinucleotide phosphate reduced + trans Hex 2 enoyl acyl carrier protein -> Nicotinamide adenine dinucleotide phosphate + Hexanoyl ACP n C60ACP  (cytosol)

8. 3 oxoacyl acyl carrier protein synthase n C80, EC 2.3.1.86
   H + Malonyl acyl carrier protein + Hexanoyl ACP n C60ACP -> acyl carrier protein + CO2 + 3 Oxooctanoyl acyl carrier protein  (cytosol)
   Genes: PP_1916 or PP_4175 or PP_3303

9. 3 oxoacyl acyl carrier protein reductase n C80, EC 1.1.1.100, 2.3.1.-, 2.3.1.85
   H + Nicotinamide adenine dinucleotide phosphate reduced + 3 Oxooctanoyl acyl carrier protein <-> Nicotinamide adenine dinucleotide phosphate + R 3 Hydroxyoctanoyl acyl carrier protein  (cytosol)
   Genes: PP_1914

10. 3 hydroxyacyl acyl carrier protein dehydratase n C80, EC 2.3.1.-, 2.3.1.85, 2.3.1.86
   R 3 Hydroxyoctanoyl acyl carrier protein -> H2O + trans Oct 2 enoyl acyl carrier protein  (cytosol)
   Genes: PP_1602 or PP_4174

11. enoyl acyl carrier protein reductase NADPH n C80, EC 2.3.1.86
   H + Nicotinamide adenine dinucleotide phosphate reduced + trans Oct 2 enoyl acyl carrier protein -> Nicotinamide adenine dinucleotide phosphate + Octanoyl ACP n C80ACP  (cytosol)

12. 3 oxoacyl acyl carrier protein synthase n C100, EC 2.3.1.86
   H + Malonyl acyl carrier protein + Octanoyl ACP n C80ACP -> acyl carrier protein + CO2 + 3 Oxodecanoyl acyl carrier protein  (cytosol)
   Genes: PP_1916 or PP_4175 or PP_3303

13. 3 oxoacyl acyl carrier protein reductase n C100, EC 1.1.1.100, 2.3.1.-, 2.3.1.85
   H + Nicotinamide adenine dinucleotide phosphate reduced + 3 Oxodecanoyl acyl carrier protein <-> Nicotinamide adenine dinucleotide phosphate + R 3 Hydroxydecanoyl acyl carrier protein  (cytosol)
   Genes: PP_1914

14. 3 hydroxyacyl acyl carrier protein dehydratase n C100, EC 2.3.1.-, 2.3.1.85, 2.3.1.86
   R 3 Hydroxydecanoyl acyl carrier protein -> H2O + trans Dec 2 enoyl acyl carrier protein  (cytosol)
   Genes: PP_1602 or PP_4174

15. enoyl acyl carrier protein reductase NADPH n C100, EC 2.3.1.86
   H + Nicotinamide adenine dinucleotide phosphate reduced + trans Dec 2 enoyl acyl carrier protein -> Nicotinamide adenine dinucleotide phosphate + Decanoyl ACP n C100ACP  (cytosol)

16. 3 oxoacyl acyl carrier protein synthase n C120, EC 2.3.1.86
   H + Malonyl acyl carrier protein + Decanoyl ACP n C100ACP -> acyl carrier protein + CO2 + 3 Oxododecanoyl acyl carrier protein  (cytosol)
   Genes: PP_1916 or PP_4175 or PP_3303

17. 3 oxoacyl acyl carrier protein reductase n C120, EC 1.1.1.100, 2.3.1.-, 2.3.1.85
   H + Nicotinamide adenine dinucleotide phosphate reduced + 3 Oxododecanoyl acyl carrier protein <-> Nicotinamide adenine dinucleotide phosphate + R 3 Hydroxydodecanoyl acyl carrier protein  (cytosol)
   Genes: PP_1914

18. 3 hydroxyacyl acyl carrier protein dehydratase n C120, EC 2.3.1.-, 2.3.1.85, 2.3.1.86
   R 3 Hydroxydodecanoyl acyl carrier protein -> H2O + trans Dodec 2 enoyl acyl carrier protein  (cytosol)
   Genes: PP_4174 or PP_1602

19. enoyl acyl carrier protein reductase NADPH n C120, EC 2.3.1.86
   H + Nicotinamide adenine dinucleotide phosphate reduced + trans Dodec 2 enoyl acyl carrier protein -> Nicotinamide adenine dinucleotide phosphate + Dodecanoyl ACP n C120ACP  (cytosol)

20. 3 oxoacyl acyl carrier protein synthase n C140, EC 2.3.1.86
   H + Malonyl acyl carrier protein + Dodecanoyl ACP n C120ACP -> acyl carrier protein + CO2 + 3 Oxotetradecanoyl acyl carrier protein  (cytosol)
   Genes: PP_1916 or PP_4175 or PP_3303

21. 3 oxoacyl acyl carrier protein reductase n C140, EC 1.1.1.100, 2.3.1.-, 2.3.1.85
   H + Nicotinamide adenine dinucleotide phosphate reduced + 3 Oxotetradecanoyl acyl carrier protein <-> Nicotinamide adenine dinucleotide phosphate + R 3 Hydroxytetradecanoyl acyl carrier protein  (cytosol)
   Genes: PP_1914

22. 3 hydroxyacyl acyl carrier protein dehydratase n C140, EC 2.3.1.-, 2.3.1.85, 2.3.1.86
   R 3 Hydroxytetradecanoyl acyl carrier protein -> H2O + trans Tetradec 2 enoyl acyl carrier protein  (cytosol)
   Genes: PP_1602 or PP_4174

23. enoyl acyl carrier protein reductase NADPH n C140, EC 2.3.1.86
   H + Nicotinamide adenine dinucleotide phosphate reduced + trans Tetradec 2 enoyl acyl carrier protein -> Nicotinamide adenine dinucleotide phosphate + Myristoyl ACP n C140ACP  (cytosol)

24. 3 oxoacyl acyl carrier protein synthase n C160, EC 2.3.1.86
   H + Malonyl acyl carrier protein + Myristoyl ACP n C140ACP -> acyl carrier protein + CO2 + 3 Oxohexadecanoyl acyl carrier protein  (cytosol)
   Genes: PP_1916 or PP_4175 or PP_3303

25. 3 oxoacyl acyl carrier protein reductase n C160, EC 1.1.1.100, 2.3.1.-, 2.3.1.85
   H + Nicotinamide adenine dinucleotide phosphate reduced + 3 Oxohexadecanoyl acyl carrier protein <-> Nicotinamide adenine dinucleotide phosphate + R 3 hydroxypalmitoyl acyl carrier protein  (cytosol)
   Genes: PP_1914

26. 3 hydroxyacyl acyl carrier protein dehydratase n C160, EC 2.3.1.-, 2.3.1.85, 2.3.1.86
   R 3 hydroxypalmitoyl acyl carrier protein -> H2O + trans Hexadec 2 enoyl acyl carrier protein  (cytosol)
   Genes: PP_1602 or PP_4174

27. enoyl acyl carrier protein reductase NADPH n C160, EC 1.3.1.10
   H + Nicotinamide adenine dinucleotide phosphate reduced + trans Hexadec 2 enoyl acyl carrier protein -> Nicotinamide adenine dinucleotide phosphate + Palmitoyl ACP n C160ACP  (cytosol)

28. 3 oxoacyl acyl carrier protein synthase n C180, EC 2.3.1.41
   H + Palmitoyl ACP n C160ACP + Malonyl acyl carrier protein -> acyl carrier protein + CO2 + 3 Oxooctadecanoyl acyl carrier protein  (cytosol)
   Genes: PP_4175

29. 3 oxoacyl acyl carrier protein reductase n C180, EC 1.1.1.100
   H + Nicotinamide adenine dinucleotide phosphate reduced + 3 Oxooctadecanoyl acyl carrier protein <-> Nicotinamide adenine dinucleotide phosphate + R 3 Hydroxyoctadecanoyl acyl carrier protein  (cytosol)
   Genes: PP_1914

30. 3 hydroxyacyl acyl carrier protein dehydratase n C180, EC 2.3.1.-, 4.2.1.-, 4.2.1.61
   R 3 Hydroxyoctadecanoyl acyl carrier protein -> H2O + trans octadec 2 enoyl acyl carrier protein  (cytosol)
   Genes: PP_1602 or PP_4174

31. enoyl acyl carrier protein reductase NADPH n C180, EC 1.3.1.10
   H + Nicotinamide adenine dinucleotide phosphate reduced + trans octadec 2 enoyl acyl carrier protein -> Nicotinamide adenine dinucleotide phosphate + Octadecanoyl ACP n C180ACP  (cytosol)

32. fatty acyl ACP hydrolase, EC 3.1.2.14
   H2O + Palmitoyl ACP n C160ACP -> H + acyl carrier protein + Hexadecanoate n C160  (cytosol)
   Genes: PP_0922

33. fatty acyl ACP hydrolase, EC 3.1.2.14
   H2O + Myristoyl ACP n C140ACP -> H + acyl carrier protein + tetradecanoate n C140  (cytosol)
   Genes: PP_0922

34. fatty acyl ACP hydrolase, EC 3.1.2.21
   H2O + Dodecanoyl ACP n C120ACP -> H + acyl carrier protein + Dodecanoate n C120  (cytosol)
   Genes: PP_0922

35. fatty acyl ACP hydrolase, EC 3.1.2.21
   H2O + Decanoyl ACP n C100ACP -> H + acyl carrier protein + Decanoate n C100  (cytosol)
   Genes: PP_0922

36. trans 2 decenoyl ACP isomerase
   trans Dec 2 enoyl acyl carrier protein <-> cis dec 3 enoyl acyl carrier protein n C101  (cytosol)
   Genes: PP_4174

37. 3 oxoacyl acyl carrier protein synthase n C121, EC 2.3.1.41
   H + Malonyl acyl carrier protein + cis dec 3 enoyl acyl carrier protein n C101 -> acyl carrier protein + CO2 + 3 oxo cis dodec 5 enoyl acyl carrier protein  (cytosol)
   Genes: PP_4175

38. 3 oxoacyl acyl carrier protein reductase n C121, EC 1.1.1.100
   H + Nicotinamide adenine dinucleotide phosphate reduced + 3 oxo cis dodec 5 enoyl acyl carrier protein -> Nicotinamide adenine dinucleotide phosphate + R 3 hydroxy cis dodec 5 enoyl acyl carrier protein  (cytosol)
   Genes: PP_1914

39. 3 hydroxyacyl acyl carrier protein dehydratase n C121, EC 4.2.1.61
   R 3 hydroxy cis dodec 5 enoyl acyl carrier protein -> H2O + trans 3 cis 5 dodecenoyl acyl carrier protein  (cytosol)
   Genes: PP_4174 or PP_1602

40. enoyl acyl carrier protein reductase NADPH n C121, EC 1.3.1.10
   H + Nicotinamide adenine dinucleotide phosphate reduced + trans 3 cis 5 dodecenoyl acyl carrier protein -> Nicotinamide adenine dinucleotide phosphate + cis dodec 5 enoyl acyl carrier protein n C121  (cytosol)

41. 3 oxoacyl acyl carrier protein synthase n C141, EC 2.3.1.41
   H + Malonyl acyl carrier protein + cis dodec 5 enoyl acyl carrier protein n C121 -> acyl carrier protein + CO2 + 3 oxo cis myristol 7 eoyl acyl carrier protein  (cytosol)
   Genes: PP_4175

42. 3 oxoacyl acyl carrier protein reductase n C141, EC 1.1.1.100
   H + Nicotinamide adenine dinucleotide phosphate reduced + 3 oxo cis myristol 7 eoyl acyl carrier protein -> Nicotinamide adenine dinucleotide phosphate + R 3 hydroxy cis myristol 7 eoyl acyl carrier protein  (cytosol)
   Genes: PP_1914

43. 3 hydroxyacyl acyl carrier protein dehydratase n C141, EC 4.2.1.61
   R 3 hydroxy cis myristol 7 eoyl acyl carrier protein -> H2O + trans 3 cis 7 myristoleoyl acyl carrier protein  (cytosol)
   Genes: PP_4174 or PP_1602

44. enoyl acyl carrier protein reductase NADPH n C141, EC 1.3.1.10
   H + Nicotinamide adenine dinucleotide phosphate reduced + trans 3 cis 7 myristoleoyl acyl carrier protein -> Nicotinamide adenine dinucleotide phosphate + cis tetradec 7 enoyl acyl carrier protein n C141  (cytosol)

45. 3 oxoacyl acyl carrier protein synthase n C161, EC 2.3.1.41
   H + Malonyl acyl carrier protein + cis tetradec 7 enoyl acyl carrier protein n C141 -> acyl carrier protein + CO2 + 3 oxo cis palm 9 eoyl acyl carrier protein  (cytosol)
   Genes: PP_4175

46. 3 oxoacyl acyl carrier protein reductase n C161, EC 1.1.1.100
   H + Nicotinamide adenine dinucleotide phosphate reduced + 3 oxo cis palm 9 eoyl acyl carrier protein -> Nicotinamide adenine dinucleotide phosphate + R 3 hydroxy cis palm 9 eoyl acyl carrier protein  (cytosol)
   Genes: PP_1914

47. 3 hydroxyacyl acyl carrier protein dehydratase n C161, EC 4.2.1.61
   R 3 hydroxy cis palm 9 eoyl acyl carrier protein -> H2O + trans 3 cis 9 palmitoleoyl acyl carrier protein  (cytosol)
   Genes: PP_4174 or PP_1602

48. enoyl acyl carrier protein reductase NADPH n C161, EC 1.3.1.10
   H + Nicotinamide adenine dinucleotide phosphate reduced + trans 3 cis 9 palmitoleoyl acyl carrier protein -> Nicotinamide adenine dinucleotide phosphate + cis hexadec 9 enoyl acyl carrier protein n C161  (cytosol)

49. 3 oxoacyl acyl carrier protein synthase n C181, EC 2.3.1.179
   H + cis hexadec 9 enoyl acyl carrier protein n C161 + Malonyl acyl carrier protein -> acyl carrier protein + CO2 + 3 oxo cis vacc 11 enoyl acyl carrier protein  (cytosol)
   Genes: PP_4175

50. 3 oxoacyl acyl carrier protein reductase n C181, EC 1.1.1.100
   H + Nicotinamide adenine dinucleotide phosphate reduced + 3 oxo cis vacc 11 enoyl acyl carrier protein -> Nicotinamide adenine dinucleotide phosphate + R 3 hydroxy cis vacc 11 enoyl acyl carrier protein  (cytosol)
   Genes: PP_1914

51. 3 hydroxyacyl acyl carrier protein dehydratase n C181, EC 4.2.1.61
   R 3 hydroxy cis vacc 11 enoyl acyl carrier protein -> H2O + trans 3 cis 11 vacceoyl acyl carrier protein  (cytosol)
   Genes: PP_1602 or PP_4174

52. enoyl acyl carrier protein reductase NADPH n C181, EC 1.3.1.10
   H + Nicotinamide adenine dinucleotide phosphate reduced + trans 3 cis 11 vacceoyl acyl carrier protein -> Nicotinamide adenine dinucleotide phosphate + cis octadec 11 enoyl acyl carrier protein n C181  (cytosol)

53. fatty acyl ACP hydrolase, EC 3.1.2.14
   H2O + cis hexadec 9 enoyl acyl carrier protein n C161 -> H + acyl carrier protein + Hexadecenoate n C161  (cytosol)
   Genes: PP_0922

54. fatty acyl ACP hydrolase, EC 3.1.2.14
   H2O + cis tetradec 7 enoyl acyl carrier protein n C141 -> H + acyl carrier protein + tetradecenoate n C141  (cytosol)
   Genes: PP_0922

55. fatty acyl ACP hydrolase, EC 3.1.2.21
   H2O + Octanoyl ACP n C80ACP -> H + acyl carrier protein + octanoate n C80  (cytosol)
   Genes: PP_0922

56. D alanine D alanine ligase reversible, EC 6.3.2.4
   ATP + 2 D_Alanine <-> ADP + H + Phosphate + D Alanyl D alanine  (cytosol)
   Genes: PP_4346 or PP_1339

57. UDP N acetylmuramoyl L alanyl D glutamyl meso 2 6 diaminopimeloyl D alanyl D alanine synthetase, EC 6.3.2.10
   ATP + D Alanyl D alanine + UDP N acetylmuramoyl L alanyl D gamma glutamyl meso 2 6 diaminopimelate -> ADP + H + Phosphate + UDP N acetylmuramoyl L alanyl D glutamyl meso 2 6 diaminopimeloyl D alanyl D alanine  (cytosol)
   Genes: PP_1333

58. phospho N acetylmuramoyl pentapeptide transferase meso 2 6 diaminopimelate, EC 2.7.8.13
   Undecaprenyl_phosphate + UDP N acetylmuramoyl L alanyl D glutamyl meso 2 6 diaminopimeloyl D alanyl D alanine -> UMP + Undecaprenyl diphospho N acetylmuramoyl L alanyl D glutamyl meso 2 6 diaminopimeloyl D alanyl D alanine  (cytosol)
   Genes: PP_1334

59. UDP N acetylglucosamine N acetylmuramyl pentapeptide pyrophosphoryl undecaprenol N acetylglucosamine transferase, EC 2.4.1.227
   UDP N acetyl D glucosamine + Undecaprenyl diphospho N acetylmuramoyl L alanyl D glutamyl meso 2 6 diaminopimeloyl D alanyl D alanine -> H + UDP + Undecaprenyl diphospho N acetylmuramoyl N acetylglucosamine L ala D glu meso 2 6 diaminopimeloyl D ala D ala  (cytosol)
   Genes: PP_1337

60. Ethanolamine ammonia lyase, EC 4.3.1.7
   Ethanolamine -> Ammonium + Acetaldehyde  (cytosol)
   Genes: PP_0543 and PP_0542

61. glucosamine 1 phosphate N acetyltransferase, EC 2.3.1.157, 2.3.1.4
   Acetyl_CoA + D Glucosamine 1 phosphate -> H + Coenzyme_A + N Acetyl D glucosamine 1 phosphate  (cytosol)
   Genes: PP_5411

62. UDP N acetylglucosamine diphosphorylase, EC 2.7.7.23
   H + UTP + N Acetyl D glucosamine 1 phosphate -> Diphosphate + UDP N acetyl D glucosamine  (cytosol)
   Genes: PP_5411

63. UDP N acetylglucosamineundecaprenylphosphate N acetylglucosamine 1 phosphate transferase
   UDP N acetyl D glucosamine + Undecaprenyl_phosphate -> UMP + Undecaprenyl diphospho N acetyl glucosamine  (cytosol)
   Genes: PP_1804

64. UDP N acetylglucosamine 2 epimerase, EC 5.1.3.14
   UDP N acetyl D glucosamine <-> UDP N acetyl D mannosamine  (cytosol)
   Genes: PP_1811

65. UDP N acetylglucosamine 1 carboxyvinyltransferase, EC 2.5.1.7
   UDP N acetyl D glucosamine + Phosphoenolpyruvate -> Phosphate + UDP N acetyl 3 O 1 carboxyvinyl D glucosamine  (cytosol)
   Genes: PP_0964

66. UDP N acetylenolpyruvoylglucosamine reductase, EC 1.3.1.98
   H + Nicotinamide adenine dinucleotide phosphate reduced + UDP N acetyl 3 O 1 carboxyvinyl D glucosamine -> Nicotinamide adenine dinucleotide phosphate + UDP N acetylmuramate  (cytosol)
   Genes: PP_1904

67. UDP N acetylmuramoyl L alanine synthetase, EC 6.3.2.8
   ATP + L_Alanine + UDP N acetylmuramate -> ADP + H + Phosphate + UDP N acetylmuramoyl L alanine  (cytosol)
   Genes: PP_1338

68. UDP N acetylmuramoyl L alanyl D glutamate synthetase, EC 6.3.2.9
   ATP + D_Glutamate + UDP N acetylmuramoyl L alanine -> ADP + H + Phosphate + UDP N acetylmuramoyl L alanyl D glutamate  (cytosol)
   Genes: PP_1335

69. UDP N acetylmuramoyl L alanyl D glutamyl meso 2 6 diaminopimelate synthetase, EC 6.3.2.13
   ATP + meso 2 6 Diaminoheptanedioate + UDP N acetylmuramoyl L alanyl D glutamate -> ADP + H + Phosphate + UDP N acetylmuramoyl L alanyl D gamma glutamyl meso 2 6 diaminopimelate  (cytosol)
   Genes: PP_1332

70. fatty acid CoA ligase decanoate transport via vectoral Co A coupling
   ATP [cytosol] + H [periplasm] + Coenzyme_A [cytosol] + Decanoate n C100 [periplasm] -> H [cytosol] + AMP [cytosol] + Diphosphate [cytosol] + Decanoyl CoA n C100CoA [cytosol]
   Genes: PP_4549 or PP_4550 or PP_2213

71. fatty acid CoA thioesterase decanoate, EC 3.1.2.2
   H2O + Decanoyl CoA n C100CoA -> H + Coenzyme_A + Decanoate n C100  (cytosol)
   Genes: PP_4762

72. fatty acid CoA ligase dodecanoate transport via vectoral Co A coupling
   ATP [cytosol] + H [periplasm] + Coenzyme_A [cytosol] + Dodecanoate n C120 [periplasm] -> H [cytosol] + AMP [cytosol] + Diphosphate [cytosol] + Dodecanoyl CoA n C120CoA [cytosol]
   Genes: PP_4549 or PP_4550 or PP_2213

73. fatty acid CoA thioesterase dodecanoate, EC 3.1.2.2
   H2O + Dodecanoyl CoA n C120CoA -> H + Coenzyme_A + Dodecanoate n C120  (cytosol)
   Genes: PP_4762

74. fatty acid CoA ligase tetradecanoate transport via vectoral Co A coupling
   ATP [cytosol] + H [periplasm] + Coenzyme_A [cytosol] + tetradecanoate n C140 [periplasm] -> H [cytosol] + AMP [cytosol] + Diphosphate [cytosol] + Tetradecanoyl CoA n C140CoA [cytosol]
   Genes: PP_4549 or PP_4550 or PP_2213

75. fatty acid CoA thioesterase tetradecanoate, EC 3.1.2.2
   H2O + Tetradecanoyl CoA n C140CoA -> H + Coenzyme_A + tetradecanoate n C140  (cytosol)
   Genes: PP_4762

76. fatty acid CoA ligase tetradecenoate transport via vectoral Co A coupling
   ATP [cytosol] + H [periplasm] + Coenzyme_A [cytosol] + tetradecenoate n C141 [periplasm] -> H [cytosol] + AMP [cytosol] + Diphosphate [cytosol] + Tetradecenoyl CoA n C141CoA [cytosol]
   Genes: PP_4549 or PP_4550 or PP_2213

77. fatty acid CoA thioesterase tetradecenoate
   H2O + Tetradecenoyl CoA n C141CoA -> H + Coenzyme_A + tetradecenoate n C141  (cytosol)
   Genes: PP_4762

78. fatty acid CoA ligase hexadecanoate transport via vectoral Co A coupling
   ATP [cytosol] + H [periplasm] + Coenzyme_A [cytosol] + Hexadecanoate n C160 [periplasm] -> H [cytosol] + AMP [cytosol] + Diphosphate [cytosol] + Palmitoyl CoA n C160CoA [cytosol]
   Genes: PP_4549 or PP_4550 or PP_2213

79. fatty acid CoA thioesterase hexadecanoate, EC 3.1.2.2, 3.1.2.22
   H2O + Palmitoyl CoA n C160CoA -> H + Coenzyme_A + Hexadecanoate n C160  (cytosol)
   Genes: PP_0418 or PP_4762

80. fatty acid CoA ligase hexadecenoate transport via vectoral Co A coupling
   ATP [cytosol] + H [periplasm] + Coenzyme_A [cytosol] + Hexadecenoate n C161 [periplasm] -> H [cytosol] + AMP [cytosol] + Diphosphate [cytosol] + Hexadecenoyl CoA n C161CoA [cytosol]
   Genes: PP_4549 or PP_4550 or PP_2213

81. fatty acid CoA thioesterase hexadecenoate
   H2O + Hexadecenoyl CoA n C161CoA -> H + Coenzyme_A + Hexadecenoate n C161  (cytosol)
   Genes: PP_4762

82. fatty acid CoA ligase octadecanoate transport via vectoral Co A coupling
   ATP [cytosol] + H [periplasm] + Coenzyme_A [cytosol] + octadecanoate n C180 [periplasm] -> H [cytosol] + AMP [cytosol] + Diphosphate [cytosol] + Stearoyl CoA n C180CoA [cytosol]
   Genes: PP_4549 or PP_4550 or PP_2213

83. fatty acid CoA thioesterase octadecanoate, EC 3.1.2.2
   H2O + Stearoyl CoA n C180CoA -> H + Coenzyme_A + octadecanoate n C180  (cytosol)
   Genes: PP_4762

84. fatty acid CoA ligase octadecenoate transport via vectoral Co A coupling
   ATP [cytosol] + H [periplasm] + Coenzyme_A [cytosol] + octadecenoate n C181 [periplasm] -> H [cytosol] + AMP [cytosol] + Diphosphate [cytosol] + Octadecenoyl CoA n C181CoA [cytosol]
   Genes: PP_4549 or PP_4550 or PP_2213

85. fatty acid CoA thioesterase octadecenoate
   H2O + Octadecenoyl CoA n C181CoA -> H + Coenzyme_A + octadecenoate n C181  (cytosol)
   Genes: PP_4762

86. fatty acid CoA ligase hexanoate transport via vectoral Co A coupling
   ATP [cytosol] + H [periplasm] + Coenzyme_A [cytosol] + Hexanoate n C60 [periplasm] -> H [cytosol] + AMP [cytosol] + Diphosphate [cytosol] + Hexanoyl CoA n C60CoA [cytosol]
   Genes: PP_4549 or PP_4550 or PP_2213

87. fatty acid CoA thioesterase hexanoate
   H2O + Hexanoyl CoA n C60CoA -> H + Coenzyme_A + Hexanoate n C60  (cytosol)
   Genes: PP_4762

88. fatty acid CoA ligase octanoate transport via vectoral Co A coupling
   ATP [cytosol] + H [periplasm] + Coenzyme_A [cytosol] + octanoate n C80 [periplasm] -> H [cytosol] + AMP [cytosol] + Diphosphate [cytosol] + Octanoyl CoA n C80CoA [cytosol]
   Genes: PP_4549 or PP_4550 or PP_2213

89. fatty acid CoA thioesterase octanoate
   H2O + Octanoyl CoA n C80CoA -> H + Coenzyme_A + octanoate n C80  (cytosol)
   Genes: PP_4762

90. glucose 1 phosphate thymidylyltransferase, EC 2.7.7.24
   H + dTTP + D Glucose 1 phosphate -> Diphosphate + dTDPglucose  (cytosol)
   Genes: PP_1783

91. dTDPglucose 4 6 dehydratase, EC 4.2.1.46
   dTDPglucose -> H2O + dTDP 4 dehydro 6 deoxy D glucose  (cytosol)
   Genes: PP_1785

92. dTDP 4 dehydrorhamnose 3 5 epimerase, EC 5.1.3.13
   dTDP 4 dehydro 6 deoxy D glucose -> dTDP 4 dehydro 6 deoxy L mannose  (cytosol)
   Genes: PP_0265 or PP_1782

93. dTDP 4 dehydrorhamnose reductase, EC 1.1.1.133
   H + Nicotinamide adenine dinucleotide phosphate reduced + dTDP 4 dehydro 6 deoxy L mannose -> Nicotinamide adenine dinucleotide phosphate + dTDP L rhamnose  (cytosol)
   Genes: PP_1784 or PP_0500

94. UTP glucose 1 phosphate uridylyltransferase irreversible, EC 2.7.7.64, 2.7.7.9
   H + UTP + D Glucose 1 phosphate -> Diphosphate + UDPglucose  (cytosol)
   Genes: PP_3821

95. glutamine fructose 6 phosphate transaminase, EC 2.6.1.16
   L_Glutamine + D Fructose 6 phosphate -> L_Glutamate + D Glucosamine 6 phosphate  (cytosol)
   Genes: PP_5409

96. phosphoglucosamine mutase, EC 5.4.2.10
   D Glucosamine 1 phosphate <-> D Glucosamine 6 phosphate  (cytosol)
   Genes: PP_4716

97. glutamate racemase, EC 5.1.1.3
   D_Glutamate <-> L_Glutamate  (cytosol)
   Genes: PP_0736

98. GDP D mannose dehydratase, EC 4.2.1.47
   GDP D mannose -> H2O + GDP 4 dehydro 6 deoxy D mannose  (cytosol)
   Genes: PP_1799

99. mannose 1 phosphate guanylyltransferase GDP, EC 2.7.7.22
   H + GDP + D Mannose 1 phosphate -> Phosphate + GDP D mannose  (cytosol)
   Genes: PP_1277 or PP_1776

100. myo inositol 1 phosphatase, EC 3.1.3.25
   H2O + 1D myo Inositol 1 phosphate -> Phosphate + myo_Inositol  (cytosol)
   Genes: PP_0838

101. undecaprenyl diphosphatase
   H2O + Undecaprenyl_diphosphate -> H + Phosphate + Undecaprenyl_phosphate  (cytosol)
   Genes: PP_2862

102. undecaprenol phosphate galactosephosphotransferase
   Undecaprenyl_phosphate + UDPgalactose -> UMP + Undecaprenyl diphosphate galactose  (cytosol)
   Genes: PP_1804

103. undecaprenyl diphosphatase periplasm
   H2O + Undecaprenyl_diphosphate -> H + Phosphate + Undecaprenyl_phosphate  (periplasm)
   Genes: PP_2862

Genes: PP_1602, PP_4174, PP_1914, PP_1916, PP_4175, PP_3303, PP_1804, PP_4346, PP_1339, PP_0543, PP_0542, PP_0922, PP_4762, PP_0418, PP_4549, PP_4550, PP_2213, PP_5411, PP_1783, PP_3821, PP_5409, PP_0736, PP_1799, PP_1277, PP_1776, PP_0838, PP_1334, PP_4716, PP_0265, PP_1782, PP_1784, PP_0500, PP_1785, PP_1332, PP_1811, PP_0964, PP_1337, PP_1335, PP_1338, PP_1904, PP_2862, PP_1333

Subsystem: Cell Envelope Biosynthesis